Fatty Acid Biosynthesis FASII in Escherichia coli K-12
Subsystem of Escherichia coli K12 SEED model (migp11/consistency-analysis), a genome-scale metabolic model of Escherichia coli K-12. It holds 34 reactions and 15 genes.

1. (3R)-3-Hydroxybutanoyl-[acyl-carrier-protein] hydro-lyase, EC 2.3.1.85
   (R)-3-Hydroxydecanoyl-[acyl-carrier protein] <-> H2O + (2E)-Decenoyl-[acp]  (cytosol)
   Genes: peg.180 and peg.939

2. Decanoyl-[acyl-carrier protein]:malonyl-CoA, EC 1.3.1.9
   NADH + H+ + (2E)-Decenoyl-[acp] -> NAD + Decanoyl-ACP  (cytosol)
   Genes: peg.1276

3. Decanoyl-[acyl-carrier protein]:malonyl-[acyl-carrier-protein], EC 2.3.1.41
   H+ + Decanoyl-ACP + Malonyl-acyl-carrierprotein- -> CO2 + 3-oxododecanoyl-acp + ACP  (cytosol)
   Genes: peg.2297

4. (3R)-3-Hydroxydodecanoyl-[acyl-carrier-protein]:NADP+ oxidoreductase, EC 1.1.1.100
   NADP + D-3-Hydroxydodecanoyl-[acp] <-> NADPH + H+ + 3-oxododecanoyl-acp  (cytosol)
   Genes: peg.1078

5. [Acyl-carrier-protein] 4'-pantetheine-phosphohydrolase, EC 3.1.4.14
   H2O + ACP <-> Phosphopantetheine + apo-ACP  (cytosol)
   Genes: peg.401

6. CoA:apo-[acyl-carrier-protein] pantetheinephosphotransferase, EC 2.7.8.7
   CoA + apo-ACP <-> Adenosine 3-5-bisphosphate + ACP  (cytosol)
   Genes: peg.2533

7. acetyl-CoA:[acyl-carrier-protein] S-acetyltransferase, EC 2.3.1.38
   Acetyl-CoA + ACP <-> CoA + Acetyl-ACP  (cytosol)
   Genes: peg.1076 and peg.1080

8. Acyl-[acyl-carrier-protein]:malonyl-[acyl-carrier-protein], EC 2.3.1.41
   H+ + Malonyl-acyl-carrierprotein- + Acetyl-ACP -> CO2 + Acetoacetyl-ACP + ACP  (cytosol)
   Genes: peg.2297

9. (3R)-3-Hydroxybutanoyl-[acyl-carrier protein]:NADP+ oxidoreductase, EC 1.1.1.100
   NADP + (R)-3-Hydroxybutanoyl-[acyl-carrier protein] <-> NADPH + H+ + Acetoacetyl-ACP  (cytosol)
   Genes: peg.1078

10. malonyl-ACP:[acyl-carrier-protein] transferase, EC 2.3.1.0
   Malonyl-CoA + ACP <-> CoA + Malonyl-acyl-carrierprotein-  (cytosol)
   Genes: peg.1077

11. butyryl-[acyl-carrier protein]:malonyl-[acyl-carrier-protein], EC 2.3.1.41
   H+ + Butyryl-ACP + Malonyl-acyl-carrierprotein- -> CO2 + 3-Oxohexanoyl-[acp] + ACP  (cytosol)
   Genes: peg.2297

12. (3R)-3-Hydroxyhexanoyl-[acyl-carrier-protein]:NADP+ oxidoreductase, EC 1.1.1.100
   NADP + D-3-Hydroxyhexanoyl-[acp] <-> NADPH + H+ + 3-Oxohexanoyl-[acp]  (cytosol)
   Genes: peg.1078

13. Tetradecanoyl-[acyl-carrier protein]:malonyl-[acyl-carrier-protein], EC 2.3.1.41
   H+ + Myristoyl-ACP + Malonyl-acyl-carrierprotein- -> CO2 + 3-oxohexadecanoyl-acp + ACP  (cytosol)
   Genes: peg.2297

14. (3R)-3-Hydroxypalmitoyl-[acyl-carrier-protein]:NADP+ oxidoreductase, EC 1.1.1.100
   NADP + R-3-hydroxypalmitoyl-acyl-carrierprotein- <-> NADPH + H+ + 3-oxohexadecanoyl-acp  (cytosol)
   Genes: peg.1078

15. hexanoyl-[acyl-carrier protein]:malonyl-[acyl-carrier-protein], EC 2.3.1.41
   H+ + Hexanoyl-ACP + Malonyl-acyl-carrierprotein- -> CO2 + 3-oxooctanoyl-acp + ACP  (cytosol)
   Genes: peg.2297

16. (3R)-3-Hydroxyoctanoyl-[acyl-carrier-protein]:NADP+ oxidoreductase, EC 1.1.1.100
   NADP + (R)-3-Hydroxyoctanoyl-[acyl-carrier protein] <-> NADPH + H+ + 3-oxooctanoyl-acp  (cytosol)
   Genes: peg.1078

17. dodecanoyl-[acyl-carrier-protein]:malonyl-[acyl-carrier-protein], EC 2.3.1.41
   H+ + Dodecanoyl-ACP + Malonyl-acyl-carrierprotein- -> CO2 + 3-oxotetradecanoyl-acp + ACP  (cytosol)
   Genes: peg.2297

18. (3R)-3-Hydroxytetradecanoyl-[acyl-carrier-protein]:NADP+, EC 1.1.1.100
   NADP + HMA <-> NADPH + H+ + 3-oxotetradecanoyl-acp  (cytosol)
   Genes: peg.1078

19. Octanoyl-[acyl-carrier protein]:malonyl-[acyl-carrier-protein], EC 2.3.1.41
   H+ + Octanoyl-ACP + Malonyl-acyl-carrierprotein- -> CO2 + 3-oxodecanoyl-acp + ACP  (cytosol)
   Genes: peg.2297

20. (3R)-3-Hydroxydecanoyl-[acyl-carrier-protein]:NADP+ oxidoreductase, EC 1.1.1.100
   NADP + (R)-3-Hydroxydecanoyl-[acyl-carrier protein] <-> NADPH + H+ + 3-oxodecanoyl-acp  (cytosol)
   Genes: peg.1078

21. (3R)-3-Hydroxybutanoyl-[acyl-carrier-protein] hydro-lyase, EC 2.3.1.85
   D-3-Hydroxyhexanoyl-[acp] <-> H2O + (2E)-Hexenoyl-[acp]  (cytosol)
   Genes: peg.180 and peg.939

22. Hexanoyl-[acyl-carrier protein]:malonyl-CoA, EC 1.3.1.9
   NADH + H+ + (2E)-Hexenoyl-[acp] -> NAD + Hexanoyl-ACP  (cytosol)
   Genes: peg.1276

23. (3R)-3-Hydroxypalmitoyl-[acyl-carrier-protein] hydro-lyase, EC 2.3.1.85
   HMA <-> H2O + (2E)-Tetradecenoyl-[acp]  (cytosol)
   Genes: peg.180 and peg.939

24. Tetradecanoyl-[acyl-carrier protein]:malonyl-CoA, EC 1.3.1.9
   NADH + H+ + (2E)-Tetradecenoyl-[acp] -> NAD + Myristoyl-ACP  (cytosol)
   Genes: peg.1276

25. (3R)-3-Hydroxybutanoyl-[acyl-carrier-protein] hydro-lyase, EC 2.3.1.85
   (R)-3-Hydroxyoctanoyl-[acyl-carrier protein] <-> H2O + (2E)-Octenoyl-[acp]  (cytosol)
   Genes: peg.180 and peg.939

26. Octanoyl-[acyl-carrier protein]:malonyl-CoA, EC 1.3.1.9
   NADH + H+ + (2E)-Octenoyl-[acp] -> NAD + Octanoyl-ACP  (cytosol)
   Genes: peg.1276

27. (3R)-3-Hydroxypalmitoyl-[acyl-carrier-protein] hydro-lyase, EC 2.3.1.85
   R-3-hydroxypalmitoyl-acyl-carrierprotein- <-> H2O + (2E)-Hexadecenoyl-[acp]  (cytosol)
   Genes: peg.180 and peg.939

28. Hexadecanoyl-[acyl-carrier protein]:malonyl-CoA, EC 1.3.1.9
   NADH + H+ + (2E)-Hexadecenoyl-[acp] -> NAD + hexadecanoyl-acp  (cytosol)
   Genes: peg.1276

29. (3R)-3-Hydroxybutanoyl-[acyl-carrier-protein] hydro-lyase, EC 4.2.1.58
   (R)-3-Hydroxybutanoyl-[acyl-carrier protein] <-> H2O + But-2-enoyl-[acyl-carrier protein]  (cytosol)
   Genes: peg.180 and peg.939

30. Butyryl-[acyl-carrier protein]:malonyl-CoA, EC 1.3.1.9
   NADH + H+ + But-2-enoyl-[acyl-carrier protein] -> NAD + Butyryl-ACP  (cytosol)
   Genes: peg.1276

31. (3R)-3-Hydroxybutanoyl-[acyl-carrier-protein] hydro-lyase, EC 2.3.1.85
   D-3-Hydroxydodecanoyl-[acp] <-> H2O + (2E)-Dodecenoyl-[acp]  (cytosol)
   Genes: peg.180 and peg.939

32. Dodecanoyl-[acyl-carrier protein]:malonyl-CoA, EC 1.3.1.9
   NADH + H+ + (2E)-Dodecenoyl-[acp] -> NAD + Dodecanoyl-ACP  (cytosol)
   Genes: peg.1276

33. Acetyl-CoA:carbon-dioxide ligase (ADP-forming), EC 6.4.1.2
   Acetyl-CoA + Carboxybiotin-carboxyl-carrier protein <-> Malonyl-CoA + Holo-[carboxylase]  (cytosol)
   Genes: peg.185 and peg.2290

34. biotin-carboxyl-carrier-protein:carbon-dioxide ligase (ADP-forming), EC 6.3.4.14
   ATP + H2CO3 + Holo-[carboxylase] <-> ADP + Phosphate + H+ + Carboxybiotin-carboxyl-carrier protein  (cytosol)
   Genes: peg.3197 and peg.3198 and peg.3889